EMBL GEMs Corynebacterium matruchotii ATCC 14266: Membrane Lipid Metabolism
Organism: Corynebacterium matruchotii ATCC 14266
7 reactions and 3 genes.
The model file names no subsystems; reactions are grouped by the subsystem or pathway that their identifiers have in BiGG, VMH, KEGG or MetaCyc, so a group may be only a fragment of its pathway.

- Acetyl-CoA + ATP + Bicarbonate → ADP + H+ + Malonyl-CoA + Phosphate in the cytosol. Acetyl-CoA carboxylase (EC 6.4.1.2), encoded by HMPREF0299_RS02380 [WP_005524451_1] and HMPREF0299_RS12490 [WP_005527314_1].
- FAD + Tetradecanoyl-CoA (n-C14:0CoA) ⇌ FADH2 + Trans-Tetradec-2-enoyl-CoA in the cytosol. Acyl-CoA dehydrogenase (tetradecanoyl-CoA) (EC 1.3.99.3), no gene assigned.
- Tetradecenoyl-CoA (n-C14:1CoA) ⇌ Trans-Tetradec-2-enoyl-CoA in the cytosol. 3-cis-2-trans-enoyl-CoA isomerase (EC 5.3.3.8), no gene assigned.
- (S)-3-Hydroxytetradecanoyl-CoA ⇌ H2O + Trans-Tetradec-2-enoyl-CoA in the cytosol. 3-hydroxyacyl-CoA dehydratase (3-hydroxytetradecanoyl-CoA) (EC 4.2.1.74), encoded by HMPREF0299_RS12480 [WP_005527431_1].
- (S)-3-Hydroxyhexanoyl-CoA ⇌ H2O + Trans-Hex-2-enoyl-CoA in the cytosol. 3-hydroxyacyl-CoA dehydratase (3-hydroxyhexanoyl-CoA) (EC 4.2.1.74), encoded by HMPREF0299_RS12480 [WP_005527431_1].
- (S)-3-Hydroxydecanoyl-CoA ⇌ Trans-Dec-2-enoyl-CoA + H2O in the cytosol. 3-hydroxyacyl-CoA dehydratase (3-hydroxydecanoyl-CoA) (EC 4.2.1.74), encoded by HMPREF0299_RS12480 [WP_005527431_1].
- (S)-3-Hydroxyhexadecanoyl-CoA ⇌ H2O + Trans-Hexadec-2-enoyl-CoA in the cytosol. 3-hydroxyacyl-CoA dehydratase (3-hydroxyhexadecanoyl-CoA) (EC 4.2.1.74), encoded by HMPREF0299_RS12480 [WP_005527431_1].